L-tyrosine degradation I in an organism or community that the file does not name
Subsystem of SRR22360830_bin.16 (ParkinsonLab/Chicken_microbiome), a genome-scale metabolic model of an organism or community that the file does not name. It holds 3 reactions and 2 genes.

- 2-Oxoglutarate + L-Tryptophan <-> L-Glutamate + Indolepyruvate in the cytosol. L-Tryptophan:2-oxoglutarate aminotransferase (EC 2.6.1.1, 2.6.1.57, 2.6.1.27), encoded by k141_25292_2_925.
- 2-Oxoglutarate + 5-Hydroxy-L-tryptophan <-> L-Glutamate + 5-Hydroxyindolepyruvate in the cytosol. 5-Hydroxy-L-tryptophan:2-oxoglutarate aminotransferase (EC 2.6.1.1, 2.6.1.57, 2.6.1.27), encoded by k141_25292_2_925.
- H2O + Fumarylacetoacetate -> H+ + Acetoacetate + Fumarate in the cytosol. 4-fumarylacetoacetate fumarylhydrolase (EC 3.7.1.2), encoded by k141_116446_2705_2028.